Cardiolipin Biosynthesis CL(18:4(6Z,9Z,12Z,15Z)/16:1(9Z)/20:2(11Z,14Z)/14:0) (SMP0659878)

Organism: Rattus norvegicus
Category: Metabolite Pathway / Metabolic
Propagated by homology from SMP0219337

Description:
Cardiolipin (CL) is an important component of the inner mitochondrial membrane where it constitutes about 20% of the total lipid composition. It is essential for the optimal function of numerous enzymes that are involved in mitochondrial energy metabolism (Wikipedia). Cardiolipin biosynthesis occurs mainly in the mitochondria, but there also exists an alternative synthesis route for CDP-diacylglycerol that takes place in the endoplasmic reticulum. This second route may supplement this pathway. All membrane-localized enzymes are coloured dark green in the image. First, dihydroxyacetone phosphate (or glycerone phosphate) from glycolysis is used by the cytosolic enzyme glycerol-3-phosphate dehydrogenase [NAD(+)] to synthesize sn-glycerol 3-phosphate. Second, the mitochondrial outer membrane enzyme glycerol-3-phosphate acyltransferase esterifies an acyl-group to the sn-1 position of sn-glycerol 3-phosphate to form 1-acyl-sn-glycerol 3-phosphate (lysophosphatidic acid or LPA). Third, the enzyme 1-acyl-sn-glycerol-3-phosphate acyltransferase converts LPA into phosphatidic acid (PA or 1,2-diacyl-sn-glycerol 3-phosphate) by esterifying an acyl-group to the sn-2 position of the glycerol backbone. PA is then transferred to the inner mitochondrial membrane to continue cardiolipin synthesis. Fourth, magnesium-dependent phosphatidate cytidylyltransferase catalyzes the conversion of PA into CDP-diacylglycerol. Fifth, CDP-diacylglycerol--glycerol-3-phosphate 3-phosphatidyltransferase synthesizes phosphatidylglycerophosphate (PGP). Sixth, phosphatidylglycerophosphatase and protein-tyrosine phosphatase dephosphorylates PGP to form phosphatidylglycerol (PG). Last, cardiolipin synthase catalyzes the synthesis of cardiolipin by transferring a phosphatidyl group from a second CDP-diacylglycerol to PG. It requires a divalent metal cation cofactor.

References:
PMID 15057822, PMID 22673903, PMID 15489334, PMID 15632090